One subsystem of blankName (saracardoso/Metabolic_Models), a genome-scale metabolic model of Homo sapiens: 76 reactions and 13 genes.

reaction | equation | compartment | EC | gene rule | PMID
MAR07373 | H2O + keratan sulfate I → 6-deoxy-L-galactose + keratan sulfate I, degradation product 1 | extracellular | 3.2.1.51 | FUCA2 or FUCA1 | - Closed in the default model.
MAR07375 | H2O + keratan sulfate I → 6-deoxy-L-galactose + keratan sulfate I, degradation product 1 | lysosome | 3.2.1.51 | FUCA2 or FUCA1 | -
MAR07376 | H2O + keratan sulfate I, degradation product 1 → [protein]-L-asparagine + keratan sulfate I, degradation product 2 | lysosome | 3.5.1.26 | AGA | -
MAR07377 | H2O + keratan sulfate I, degradation product 2 → keratan sulfate I, degradation product 3 + N-acetylglucosamine | lysosome | 3.2.1.96 | ENGASE | -
MAR07378 | H2O + keratan sulfate I, degradation product 3 → keratan sulfate I, degradation product 4 + N-acetylneuraminate | lysosome | 3.1.6.4, 3.2.1.18, 3.2.1.23, 3.4.16.5 | CTSA and GALNS and GLB1 and NEU1 | -
MAR07379 | H2O + keratan sulfate I, degradation product 4 → H+ + keratan sulfate I, degradation product 5 + sulfate | lysosome | 3.1.6.4, 3.2.1.18, 3.2.1.23, 3.4.16.5 | CTSA and GALNS and GLB1 and NEU1 | -
MAR07380 | 2 H2O + keratan sulfate I, degradation product 5 → 2 galactose + keratan sulfate I, degradation product 6 | lysosome | 3.1.6.4, 3.2.1.18, 3.2.1.23, 3.4.16.5 | CTSA and GALNS and GLB1 and NEU1 | -
MAR07381 | H2O + keratan sulfate I, degradation product 6 → H+ + keratan sulfate I, degradation product 7 + sulfate | lysosome | 3.1.6.14 | GNS | - Closed in the default model.
MAR07383 | 2 H2O + keratan sulfate I, degradation product 7 → keratan sulfate I, degradation product 8 + 2 N-acetylglucosamine | lysosome | 3.2.1.52 | HEXB or HEXD or HEXA | - Closed in the default model.
MAR07384 | H2O + keratan sulfate I, degradation product 8 → galactose + keratan sulfate I, degradation product 9 | lysosome | 3.1.6.4, 3.2.1.18, 3.2.1.23, 3.4.16.5 | CTSA and GALNS and GLB1 and NEU1 | -
MAR07385 | H2O + keratan sulfate I, degradation product 9 → H+ + keratan sulfate I, degradation product 10 + sulfate | lysosome | 3.1.6.14 | GNS | - Closed in the default model.
MAR07386 | H2O + keratan sulfate I, degradation product 10 → keratan sulfate I, degradation product 11 + N-acetylglucosamine | lysosome | 3.2.1.52 | HEXB or HEXD or HEXA | - Closed in the default model.
MAR07388 | H2O + keratan sulfate I, degradation product 11 → galactose + keratan sulfate I, degradation product 12 | lysosome | 3.1.6.4, 3.2.1.18, 3.2.1.23, 3.4.16.5 | CTSA and GALNS and GLB1 and NEU1 | -
MAR07389 | H2O + keratan sulfate I, degradation product 12 → H+ + keratan sulfate I, degradation product 13 + sulfate | lysosome | 3.1.6.14 | GNS | - Closed in the default model.
MAR07390 | H2O + keratan sulfate I, degradation product 13 → keratan sulfate I, degradation product 14 + N-acetylglucosamine | lysosome | 3.2.1.52 | HEXB or HEXD or HEXA | - Closed in the default model.
MAR07392 | H2O + keratan sulfate I, degradation product 14 → galactose + keratan sulfate I, degradation product 15 | lysosome | 3.1.6.4, 3.2.1.18, 3.2.1.23, 3.4.16.5 | CTSA and GALNS and GLB1 and NEU1 | -
MAR07393 | H2O + keratan sulfate I, degradation product 15 → H+ + keratan sulfate I, degradation product 16 + sulfate | lysosome | 3.1.6.14 | GNS | - Closed in the default model.
MAR07394 | H2O + keratan sulfate I, degradation product 16 → keratan sulfate I, degradation product 17 + N-acetylglucosamine | lysosome | 3.2.1.52 | HEXB or HEXD or HEXA | - Closed in the default model.
MAR07396 | H2O + keratan sulfate I, degradation product 17 → galactose + keratan sulfate I, degradation product 18 | lysosome | 3.1.6.4, 3.2.1.18, 3.2.1.23, 3.4.16.5 | CTSA and GALNS and GLB1 and NEU1 | -
MAR07397 | H2O + keratan sulfate I, degradation product 18 → H+ + keratan sulfate I, degradation product 19 + sulfate | lysosome | 3.1.6.14 | GNS | - Closed in the default model.
MAR07399 | H2O + keratan sulfate I, degradation product 19 → keratan sulfate I, degradation product 20 + N-acetylglucosamine | lysosome | 3.2.1.52 | HEXB or HEXD or HEXA | - Closed in the default model.
MAR07400 | H2O + keratan sulfate I, degradation product 20 → galactose + keratan sulfate I, degradation product 21 | lysosome | 3.1.6.4, 3.2.1.18, 3.2.1.23, 3.4.16.5 | CTSA and GALNS and GLB1 and NEU1 | -
MAR07401 | H2O + keratan sulfate I, degradation product 21 → H+ + keratan sulfate I, degradation product 22 + sulfate | lysosome | 3.1.6.14 | GNS | - Closed in the default model.
MAR07402 | H2O + keratan sulfate I, degradation product 22 → keratan sulfate I, degradation product 23 + N-acetylglucosamine | lysosome | 3.2.1.52 | HEXB or HEXD or HEXA | - Closed in the default model.
MAR07404 | H2O + keratan sulfate I, degradation product 23 → galactose + keratan sulfate I, degradation product 24 | lysosome | 3.1.6.4, 3.2.1.18, 3.2.1.23, 3.4.16.5 | CTSA and GALNS and GLB1 and NEU1 | -
MAR07405 | H2O + keratan sulfate I, degradation product 24 → H+ + keratan sulfate I, degradation product 25 + sulfate | lysosome | 3.1.6.14 | GNS | - Closed in the default model.
MAR07406 | H2O + keratan sulfate I, degradation product 25 → keratan sulfate I, degradation product 26 + N-acetylglucosamine | lysosome | 3.2.1.52 | HEXB or HEXD or HEXA | - Closed in the default model.
MAR07408 | H2O + keratan sulfate I, degradation product 26 → galactose + keratan sulfate I, degradation product 27 | lysosome | 3.1.6.4, 3.2.1.18, 3.2.1.23, 3.4.16.5 | CTSA and GALNS and GLB1 and NEU1 | -
MAR07409 | H2O + keratan sulfate I, degradation product 27 → H+ + keratan sulfate I, degradation product 28 + sulfate | lysosome | 3.1.6.14 | GNS | - Closed in the default model.
MAR07410 | H2O + keratan sulfate I, degradation product 28 → keratan sulfate I, degradation product 29 + N-acetylglucosamine | lysosome | 3.2.1.52 | HEXB or HEXD or HEXA | - Closed in the default model.
MAR07412 | H2O + keratan sulfate I, degradation product 29 → galactose + keratan sulfate I, degradation product 30 | lysosome | 3.1.6.4, 3.2.1.18, 3.2.1.23, 3.4.16.5 | CTSA and GALNS and GLB1 and NEU1 | -
MAR07413 | H2O + keratan sulfate I, degradation product 30 → H+ + keratan sulfate I, degradation product 31 + sulfate | lysosome | 3.1.6.14 | GNS | - Closed in the default model.
MAR07414 | H2O + keratan sulfate I, degradation product 31 → keratan sulfate I, degradation product 32 + N-acetylglucosamine | lysosome | 3.2.1.52 | HEXB or HEXD or HEXA | - Closed in the default model.
MAR07416 | H2O + keratan sulfate I, degradation product 32 → galactose + keratan sulfate I, degradation product 33 | lysosome | 3.1.6.4, 3.2.1.18, 3.2.1.23, 3.4.16.5 | CTSA and GALNS and GLB1 and NEU1 | -
MAR07417 | H2O + keratan sulfate I, degradation product 33 → H+ + keratan sulfate I, degradation product 34 + sulfate | lysosome | 3.1.6.14 | GNS | - Closed in the default model.
MAR07419 | H2O + keratan sulfate I, degradation product 34 → keratan sulfate I, degradation product 35 + N-acetylglucosamine | lysosome | 3.2.1.52 | HEXB or HEXD or HEXA | - Closed in the default model.
MAR07420 | H2O + keratan sulfate I, degradation product 35 → galactose + keratan sulfate I, degradation product 36 | lysosome | 3.1.6.4, 3.2.1.18, 3.2.1.23, 3.4.16.5 | CTSA and GALNS and GLB1 and NEU1 | -
MAR07421 | H2O + keratan sulfate I, degradation product 36 → H+ + keratan sulfate I, degradation product 37 + sulfate | lysosome | 3.1.6.14 | GNS | - Closed in the default model.
MAR07422 | H2O + keratan sulfate I, degradation product 37 → keratan sulfate I, degradation product 38 + N-acetylglucosamine | lysosome | 3.2.1.52 | HEXB or HEXD or HEXA | - Closed in the default model.
MAR07424 | H2O + keratan sulfate I, degradation product 38 → galactose + keratan sulfate I, degradation product 39 | lysosome | 3.1.6.4, 3.2.1.18, 3.2.1.23, 3.4.16.5 | CTSA and GALNS and GLB1 and NEU1 | -
MAR07425 | H2O + keratan sulfate I, degradation product 39 → keratan sulfate I, degradation product 40 + N-acetylglucosamine | lysosome | 3.2.1.52 | HEXB or HEXD or HEXA | -
MAR07426 | H2O + keratan sulfate I, degradation product 40 → galactose + keratan sulfate I, degradation product 41 | lysosome | 3.1.6.4, 3.2.1.18, 3.2.1.23, 3.4.16.5 | CTSA and GALNS and GLB1 and NEU1 | -
MAR07427 | H2O + keratan sulfate I, degradation product 41 → (alpha-D-mannosyl)2-beta-D-mannosyl-N-acetylglucosamine + N-acetylglucosamine | lysosome | 3.2.1.52 | HEXB or HEXD or HEXA | -
MAR07423 | 2 H2O + keratan sulfate I, degradation product 36 → H+ + keratan sulfate I, degradation product 38 + N-acetylglucosamine + sulfate | lysosome | 3.2.1.52 | HEXB or HEXD or HEXA | -
MAR07418 | 2 H2O + keratan sulfate I, degradation product 33 → H+ + keratan sulfate I, degradation product 35 + N-acetylglucosamine + sulfate | lysosome | 3.2.1.52 | HEXB or HEXD or HEXA | -
MAR07415 | 2 H2O + keratan sulfate I, degradation product 30 → H+ + keratan sulfate I, degradation product 32 + N-acetylglucosamine + sulfate | lysosome | 3.2.1.52 | HEXB or HEXD or HEXA | -
MAR07411 | 2 H2O + keratan sulfate I, degradation product 27 → H+ + keratan sulfate I, degradation product 29 + N-acetylglucosamine + sulfate | lysosome | 3.2.1.52 | HEXB or HEXD or HEXA | -
MAR07407 | 2 H2O + keratan sulfate I, degradation product 24 → H+ + keratan sulfate I, degradation product 26 + N-acetylglucosamine + sulfate | lysosome | 3.2.1.52 | HEXB or HEXD or HEXA | -
MAR07403 | 2 H2O + keratan sulfate I, degradation product 21 → H+ + keratan sulfate I, degradation product 23 + N-acetylglucosamine + sulfate | lysosome | 3.2.1.52 | HEXB or HEXD or HEXA | -
MAR07398 | 2 H2O + keratan sulfate I, degradation product 18 → H+ + keratan sulfate I, degradation product 20 + N-acetylglucosamine + sulfate | lysosome | 3.2.1.52 | HEXB or HEXD or HEXA | -
MAR07395 | 2 H2O + keratan sulfate I, degradation product 15 → H+ + keratan sulfate I, degradation product 17 + N-acetylglucosamine + sulfate | lysosome | 3.2.1.52 | HEXB or HEXD or HEXA | -
MAR07391 | 2 H2O + keratan sulfate I, degradation product 12 → H+ + keratan sulfate I, degradation product 14 + N-acetylglucosamine + sulfate | lysosome | 3.2.1.52 | HEXB or HEXD or HEXA | -
MAR07387 | 2 H2O + keratan sulfate I, degradation product 9 → H+ + keratan sulfate I, degradation product 11 + N-acetylglucosamine + sulfate | lysosome | 3.2.1.52 | HEXB or HEXD or HEXA | -
MAR07382 | 3 H2O + keratan sulfate I, degradation product 6 → H+ + keratan sulfate I, degradation product 8 + 2 N-acetylglucosamine + sulfate | lysosome | 3.2.1.52 | HEXB or HEXD or HEXA | -
MAR07455 | H2O + keratan sulfate II (core 2-linked) → keratan sulfate II (core 2-linked), degradation product 1 + N-acetylneuraminate | lysosome | 3.1.6.4, 3.2.1.18, 3.2.1.23, 3.4.16.5 | CTSA and GALNS and GLB1 and NEU1 | -
MAR07456 | H2O + keratan sulfate II (core 2-linked), degradation product 1 → H+ + keratan sulfate II (core 2-linked), degradation product 2 + sulfate | lysosome | 3.1.6.4, 3.2.1.18, 3.2.1.23, 3.4.16.5 | CTSA and GALNS and GLB1 and NEU1 | -
MAR07457 | 2 H2O + keratan sulfate II (core 2-linked), degradation product 2 → 2 galactose + keratan sulfate II (core 2-linked), degradation product 3 | lysosome | 3.1.6.4, 3.2.1.18, 3.2.1.23, 3.4.16.5 | CTSA and GALNS and GLB1 and NEU1 | -
MAR07458 | H2O + keratan sulfate II (core 2-linked), degradation product 3 → H+ + keratan sulfate II (core 2-linked), degradation product 4 + sulfate | lysosome | 3.1.6.14 | GNS | - Closed in the default model.
MAR07460 | H2O + keratan sulfate II (core 2-linked), degradation product 4 → keratan sulfate II (core 2-linked), degradation product 5 + N-acetylglucosamine | lysosome | 3.2.1.52 | HEXB or HEXD or HEXA | - Closed in the default model.
MAR07461 | H2O + keratan sulfate II (core 2-linked), degradation product 5 → galactose + keratan sulfate II (core 2-linked), degradation product 6 | lysosome | 3.1.6.4, 3.2.1.18, 3.2.1.23, 3.4.16.5 | CTSA and GALNS and GLB1 and NEU1 | -
MAR07462 | 2 H2O + keratan sulfate II (core 2-linked), degradation product 6 → H+ + keratan sulfate II (core 2-linked), degradation product 8 + N-acetylglucosamine + sulfate | lysosome | 3.2.1.52 | HEXB or HEXD or HEXA | -
MAR07465 | H2O + keratan sulfate II (core 2-linked), degradation product 8 → galactose + keratan sulfate II (core 2-linked), degradation product 9 | lysosome | 3.1.6.4, 3.2.1.18, 3.2.1.23, 3.4.16.5 | CTSA and GALNS and GLB1 and NEU1 | -
MAR07466 | H2O + keratan sulfate II (core 2-linked), degradation product 9 → F1alpha + N-acetylglucosamine | lysosome | 3.2.1.52 | HEXB or HEXD or HEXA | -
MAR07467 | F1alpha + H2O → core 6 + galactose | lysosome | 3.1.6.4, 3.2.1.18, 3.2.1.23, 3.4.16.5 | CTSA and GALNS and GLB1 and NEU1 | -
MAR07468 | core 6 + H2O → N-acetylglucosamine + Tn-antigen | lysosome | - | - | -
MAR07469 | H+ + Tn-antigen + UDP → [protein]-L-serine + UDP-N-acetyl-D-galactosamine | lysosome | 3.2.1.49 | NAGA | -
N-Acetylgalactosaminidase, Alpha- | H+ + Tn-antigen + UDP → UDP-N-acetyl-D-galactosamine + Protein-Linked Serine Or Threonine Residue (O-Glycosylation Site) | lysosome | 3.2.1.49 | NAGA | 2174888, 2551294 Closed in the default model.
MAR07463 | H2O + keratan sulfate II (core 2-linked), degradation product 6 → H+ + keratan sulfate II (core 2-linked), degradation product 7 + sulfate | lysosome | 3.1.6.14 | GNS | - Closed in the default model.
MAR07464 | H2O + keratan sulfate II (core 2-linked), degradation product 7 → keratan sulfate II (core 2-linked), degradation product 8 + N-acetylglucosamine | lysosome | 3.2.1.52 | HEXB or HEXD or HEXA | - Closed in the default model.
MAR07459 | 2 H2O + keratan sulfate II (core 2-linked), degradation product 3 → H+ + keratan sulfate II (core 2-linked), degradation product 5 + N-acetylglucosamine + sulfate | lysosome | 3.2.1.52 | HEXB or HEXD or HEXA | -
MAR07484 | H2O + keratan sulfate II (core 4-linked) → keratan sulfate II (core 4-linked), degradation product 1 + N-acetylneuraminate | lysosome | 3.1.6.4, 3.2.1.18, 3.2.1.23, 3.4.16.5 | CTSA and GALNS and GLB1 and NEU1 | -
MAR07485 | H2O + keratan sulfate II (core 4-linked), degradation product 1 → H+ + keratan sulfate II (core 4-linked), degradation product 2 + sulfate | lysosome | 3.1.6.4, 3.2.1.18, 3.2.1.23, 3.4.16.5 | CTSA and GALNS and GLB1 and NEU1 | -
MAR07486 | 2 H2O + keratan sulfate II (core 4-linked), degradation product 2 → 2 galactose + keratan sulfate II (core 4-linked), degradation product 3 | lysosome | 3.1.6.4, 3.2.1.18, 3.2.1.23, 3.4.16.5 | CTSA and GALNS and GLB1 and NEU1 | -
MAR07487 | H2O + keratan sulfate II (core 4-linked), degradation product 3 → H+ + keratan sulfate II (core 4-linked), degradation product 4 + sulfate | lysosome | 3.1.6.14 | GNS | - Closed in the default model.
MAR07489 | 2 H2O + keratan sulfate II (core 4-linked), degradation product 4 → keratan sulfate II (core 2-linked), degradation product 5 + 2 N-acetylglucosamine | lysosome | 3.2.1.52 | HEXB or HEXD or HEXA | - Closed in the default model.
MAR07488 | 3 H2O + keratan sulfate II (core 4-linked), degradation product 3 → H+ + keratan sulfate II (core 2-linked), degradation product 5 + 2 N-acetylglucosamine + sulfate | lysosome | 3.2.1.52 | HEXB or HEXD or HEXA | -

Genes: FUCA2, FUCA1, AGA, ENGASE, CTSA, GALNS, GLB1, NEU1, GNS, HEXB, HEXD, HEXA, NAGA

Subsystem: Keratan sulfate degradation